Cardiolipin Biosynthesis CL(12:0/17:0/i-18:0/i-21:0) (SMP0265431)

Organism: Mus musculus
Category: Metabolite Pathway / Metabolic

Description
Cardiolipin (CL) is an important component of the inner mitochondrial membrane where it constitutes about 20% of the total lipid composition. It is essential for the optimal function of numerous enzymes that are involved in mitochondrial energy metabolism (Wikipedia). Cardiolipin biosynthesis occurs mainly in the mitochondria, but there also exists an alternative synthesis route for CDP-diacylglycerol that takes place in the endoplasmic reticulum. This second route may supplement this pathway. All membrane-localized enzymes are coloured dark green in the image. First, dihydroxyacetone phosphate (or glycerone phosphate) from glycolysis is used by the cytosolic enzyme glycerol-3-phosphate dehydrogenase [NAD(+)] to synthesize sn-glycerol 3-phosphate. Second, the mitochondrial outer membrane enzyme glycerol-3-phosphate acyltransferase esterifies an acyl-group to the sn-1 position of sn-glycerol 3-phosphate to form 1-acyl-sn-glycerol 3-phosphate (lysophosphatidic acid or LPA). Third, the enzyme 1-acyl-sn-glycerol-3-phosphate acyltransferase converts LPA into phosphatidic acid (PA or 1,2-diacyl-sn-glycerol 3-phosphate) by esterifying an acyl-group to the sn-2 position of the glycerol backbone. PA is then transferred to the inner mitochondrial membrane to continue cardiolipin synthesis. Fourth, magnesium-dependent phosphatidate cytidylyltransferase catalyzes the conversion of PA into CDP-diacylglycerol. Fifth, CDP-diacylglycerol--glycerol-3-phosphate 3-phosphatidyltransferase synthesizes phosphatidylglycerophosphate (PGP). Sixth, phosphatidylglycerophosphatase and protein-tyrosine phosphatase dephosphorylates PGP to form phosphatidylglycerol (PG). Last, cardiolipin synthase catalyzes the synthesis of cardiolipin by transferring a phosphatidyl group from a second CDP-diacylglycerol to PG. It requires a divalent metal cation cofactor.

Proteins
Glycerol-3-phosphate dehydrogenase [NAD(+)], cytoplasmic (Gpd1, P13707); Glycerol-3-phosphate dehydrogenase [NAD(+)], cytoplasmic (Gpd1, Q5DTS5); 1-Acyl-sn-glycerol-3-phosphate acyltransferase epsilon (Agpat5, Q9D1E8); 1-acyl-sn-glycerol-3-phosphate acyltransferase epsilon (Agpat5, Q8CGN6); Phosphatidate cytidylyltransferase 2 (Cds2, Q99L43); Phosphatidate cytidylyltransferase 2 (Cds2, Q6NSU1); CDP-diacylglycerol--glycerol-3-phosphate 3-phosphatidyltransferase, mitochondrial (Pgs1, Q8BHF7); CDP-diacylglycerol--glycerol-3-phosphate 3-phosphatidyltransferase, mitochondrial (Pgs1, Q8R4R7); Phosphatidylglycerophosphatase and protein-tyrosine phosphatase 1 (Ptpmt1, Q66GT5); Phosphatidylglycerophosphatase and protein-tyrosine phosphatase 1 (Ptpmt1, Q9D622); Glycerol-3-phosphate acyltransferase; Cardiolipin synthase

Genes in the diagram
Gpam, Crls1

Metabolites
CDP-DG(i-18:0/i-21:0); Coenzyme A; Cytidine monophosphate; Cytidine triphosphate; Dihydroxyacetone phosphate; Glycerol 3-phosphate; Heptadecanoyl-CoA; Hydrogen Ion; Lauroyl-CoA; LysoPA(12:0/0:0); NAD; NADH; PG(16:0/16:0); Phosphate; Pyrophosphate; Water

Reactions among these elements
1. Dihydroxyacetone phosphate + NADH => Glycerol 3-phosphate + NAD; catalyst: Glycerol-3-phosphate dehydrogenase [NAD(+)], cytoplasmic (Gpd1)
2. Lauroyl-CoA + Glycerol 3-phosphate => Coenzyme A + LysoPA(12:0/0:0); catalyst: Glycerol-3-phosphate acyltransferase (Gpam), glycerol-3-phosphate acyltransferase

References
PMID 3027100, PMID 3755721, PMID 3015943, PMID 1721057, PMID 16682971, PMID 16141072